blankName (saracardoso/Metabolic_Models): Lysine metabolism
Organism: Homo sapiens
37 reactions and 46 genes.

1. MAR04239, EC 1.2.4.2
   2-oxoadipate + CoA + NAD+ => CO2 + glutaryl-CoA + NADH  (mitochondria)
   Genes: DLD and OGDH and DLST
   Evidence: PMID 10676873

2. Acyl Coenzyme A Dehydrogenase for Glutaryl Coenzyme A, Forming Trans-Delta-2-Glutaryl Coenzyme A (MAR11513)
   FAD + glutaryl-CoA => FADH2 + Trans-Delta-2-Glutaryl Coenzyme A  (mitochondria)
   Evidence: PMID 16573641, 18348873, 16111821

3. Acyl Coenzyme A Dehydrogenase for Glutaryl Coenzyme A, Forming 3-Hydroxy-Glutaryl Coenzyme A (MAR11514)
   H2O + Trans-Delta-2-Glutaryl Coenzyme A => 3-Hydroxy-Glutaryl Coenzyme A  (mitochondria)
   Evidence: PMID 16573641, 18348873, 16111821

4. Formation of 3-Hydroxy-Glutarate (MAR11515)
   H2O + 3-Hydroxy-Glutaryl Coenzyme A => CoA + H+ + 3-Hydroxy-Glutarate  (mitochondria)
   Evidence: PMID 16573641, 18348873, 16111821

5. Formation of Glutaconyl Coenzyme A (MAR11520)
   FAD + glutaryl-CoA => FADH2 + Glutaconyl Coenzyme A  (mitochondria)
   Evidence: PMID 16573641, 18348873, 16111821, 15922108 Closed in the default model.

6. Formation of Glutaconic Acid (MAR11521)
   H2O + Glutaconyl Coenzyme A => CoA + H+ + Glutaconate  (mitochondria)
   Evidence: PMID 16573641, 18348873, 16111821, 15922108 Closed in the default model.

7. MAR04596, EC 2.6.1.39
   2-oxoadipate + glutamate => AKG + L-2-aminoadipate  (cytosol)
   Genes: AADAT
   Evidence: PMID 8087205 Closed in the default model.

8. MAR06979, EC 1.14.11.8
   AKG + N6,N6,N6-trimethyl-L-lysine + O2 => 3-hydroxy-N6,N6,N6-trimethyl-L-lysine + CO2 + succinate  (cytosol)
   Genes: TMLHE

9. MAR06980, EC 2.1.2.1
   3-hydroxy-N6,N6,N6-trimethyl-L-lysine + H+ => 4-trimethylammoniobutanal + glycine  (cytosol)
   Genes: SHMT2

10. MAR06981, EC 1.2.1.47
   4-trimethylammoniobutanal + H2O + NAD+ => gamma-butyrobetaine + 2 H+ + NADH  (cytosol)
   Genes: ALDH9A1

11. MAR06982, EC 1.4.11.1
   AKG + gamma-butyrobetaine + O2 => CO2 + L-carnitine + succinate  (cytosol)
   Genes: BBOX1 Closed in the default model.

12. MAR04599, EC 1.2.4.2
   2-oxoadipate + H+ + lipoamide => CO2 + S-glutaryldihydrolipoamide  (mitochondria)
   Genes: OGDH or DHTKD1 or OGDHL
   Evidence: PMID 10676873

13. MAR06415, EC 2.3.1.61
   CoA + S-glutaryldihydrolipoamide => dihydrolipoamide + glutaryl-CoA  (mitochondria)
   Genes: DLST
   Evidence: PMID 9620315

14. MAR04740, EC 1.14.17.1
   1-piperideine-6-carboxylate + H+ + H2O <=> 2-aminoadipate 6-semialdehyde  (cytosol)
   Evidence: PMID 3443096, 3443096, 7759508, 7759508, 9763470, 3443096, 7759508, 3443096, 9763470, 7759508, 3443096, 9763470, 7759508, 9763470, 3443096, 9763470, 7759508, 3443096, 3443096, 9763470, 7759508, 9763470, 7759508, 3443096, 9763470, 7759508, 3443096, 9763470, 7759508, 9763470

15. MAR04737, EC 1.2.1.31
   2-aminoadipate 6-semialdehyde + H2O + NAD+ => 2 H+ + L-2-aminoadipate + NADH  (cytosol)
   Genes: ALDH7A1
   Evidence: PMID 2160277

16. MAR08017
   H2O + lysine + O2 => 6-amino-2-oxohexanoate + H+ + H2O2 + NH3  (peroxisome) Closed in the default model.

17. MAR08018
   6-amino-2-oxohexanoate => delta1-piperideine-2-carboxylate + H2O  (peroxisome) Closed in the default model.

18. MAR08019
   delta1-piperideine-2-carboxylate + H+ + NADH => L-pipecolate + NAD+  (peroxisome) Closed in the default model.

19. MAR08021, EC 1.5.3.1, 1.5.3.7
   L-pipecolate + O2 => 1-piperideine-6-carboxylate + H+ + H2O2  (peroxisome)
   Genes: PIPOX

20. MAR08025, EC 2.1.1.43
   [protein]-L-lysine + SAM => H+ + histone-N6-methyl-L-lysine + SAH  (nucleus)
   Genes: (KMT2C and KMT2B) or (KMT2C and KMT2D) or KMT2E or SETD1A or SUV39H1 or DOT1L or EZH2 or EZH1 or NSD2 or KMT5B or ASH1L or KMT2A or KMT5C or SETDB2 or SETD1B or SETDB1 or SETD7 or NSD3 or SUV39H2 or NSD1 or SETMAR or EHMT1 or SETD2 or KMT5A or EHMT2

21. MAR08026, EC 2.1.1.43
   histone-N6-methyl-L-lysine + SAM => [protein]-N6,N6-dimethyl-L-lysine + H+ + SAH  (nucleus)
   Genes: (KMT2C and KMT2B) or (KMT2C and KMT2D) or KMT2E or SETD1A or SUV39H1 or DOT1L or EZH2 or EZH1 or NSD2 or KMT5B or ASH1L or KMT2A or KMT5C or SETDB2 or SETD1B or SETDB1 or SETD7 or NSD3 or SUV39H2 or NSD1 or SETMAR or EHMT1 or SETD2 or KMT5A or EHMT2

22. MAR08027, EC 2.1.1.43
   [protein]-N6,N6-dimethyl-L-lysine + SAM => [protein]-N6,N6,N6-trimethyl-L-lysine + H+ + SAH  (nucleus)
   Genes: (KMT2C and KMT2B) or (KMT2C and KMT2D) or KMT2E or SETD1A or SUV39H1 or DOT1L or EZH2 or EZH1 or NSD2 or KMT5B or ASH1L or KMT2A or KMT5C or SETDB2 or SETD1B or SETDB1 or SETD7 or NSD3 or SUV39H2 or NSD1 or SETMAR or EHMT1 or SETD2 or KMT5A or EHMT2

23. MAR08029, EC 3.4.21.89, 3.4.-.-
   [protein]-N6,N6,N6-trimethyl-L-lysine + H2O => H+ + N6,N6,N6-trimethyl-L-lysine + [protein]  (endoplasmic reticulum)
   Genes: SPCS1 and SPCS2 and SPCS3 and SEC11A and SEC11C

24. Hydroxylation of 2-Oxoadipate (MAR09935), EC 1.1.1.172
   2-oxoadipate + H+ + NADH => NAD+ + 2-Hydroxyadipic Acid  (cytosol)
   Evidence: PMID 21962087 Closed in the default model.

25. Hydrolysis of Acetyl-Lysine (MAR09952), EC 3.5.1.17
   H2O + Acetyl-L-Lysine => acetate + lysine  (cytosol)
   Evidence: PMID 21962087 Closed in the default model.

26. MAR06974
   [protein] + lysine => [protein]-L-lysine + H2O  (cytosol)

27. MAR06975, EC 2.1.1.43
   [protein]-L-lysine + SAM => [protein]-N6-methyl-L-lysine + H+ + SAH  (cytosol)
   Genes: (KMT2C and KMT2B) or (KMT2C and KMT2D) or KMT2E or SETD1A or SUV39H1 or DOT1L or NSD2 or KMT5B or ASH1L or KMT2A or KMT5C or SETDB2 or SETD1B or SETDB1 or SETD7 or NSD3 or SUV39H2 or NSD1 or SETMAR or EHMT1 or SETD2 or KMT5A or SMYD3 or EHMT2

28. MAR06976, EC 2.1.1.43
   [protein]-N6-methyl-L-lysine + SAM => [protein]-N6,N6-dimethyl-L-lysine + H+ + SAH  (cytosol)
   Genes: (KMT2C and KMT2B) or (KMT2C and KMT2D) or KMT2E or SETD1A or SUV39H1 or DOT1L or NSD2 or KMT5B or ASH1L or KMT2A or KMT5C or SETDB2 or SETD1B or SETDB1 or SETD7 or NSD3 or SUV39H2 or NSD1 or SETMAR or EHMT1 or SETD2 or KMT5A or SMYD3 or EHMT2

29. MAR06977, EC 2.1.1.43
   [protein]-N6,N6-dimethyl-L-lysine + SAM => [protein]-N6,N6,N6-trimethyl-L-lysine + H+ + SAH  (cytosol)
   Genes: (KMT2C and KMT2B) or (KMT2C and KMT2D) or KMT2E or SETD1A or SUV39H1 or DOT1L or NSD2 or KMT5B or ASH1L or KMT2A or KMT5C or SETDB2 or SETD1B or SETDB1 or SETD7 or NSD3 or SUV39H2 or NSD1 or SETMAR or EHMT1 or SETD2 or KMT5A or SMYD3 or EHMT2

30. MAR06978, EC 3.4.21.89, 3.4.-.-
   [protein]-N6,N6,N6-trimethyl-L-lysine + H2O => [protein] + H+ + N6,N6,N6-trimethyl-L-lysine  (cytosol)
   Genes: SPCS1 and SPCS2 and SPCS3 and SEC11A and SEC11C

31. Formation of Homocitrulline (MAR09940), EC 2.1.3.8
   carbamoyl-phosphate + lysine <=> H+ + Pi + Homocitrulline  (cytosol)
   Evidence: PMID 21962087

32. Acetylation of Lysine (MAR10358)
   acetyl-CoA + lysine => CoA + H+ + Acetyl-L-Lysine  (mitochondria)
   Evidence: PMID 21962087 Closed in the default model.

33. MAR04288, EC 1.5.1.8
   AKG + H+ + lysine + NADPH => H2O + NADP+ + saccharopine  (mitochondria)
   Genes: AASS Closed in the default model.

34. MAR04667, EC 1.5.1.9
   H2O + NAD+ + saccharopine => 2-aminoadipate 6-semialdehyde + glutamate + H+ + NADH  (mitochondria)
   Genes: AASS or SCCPDH
   Evidence: PMID 235294, 4774398 Closed in the default model.

35. MAR04739, EC 1.2.1.31
   2-aminoadipate 6-semialdehyde + H2O + NAD+ => 2 H+ + L-2-aminoadipate + NADH  (mitochondria)
   Genes: ALDH7A1 Closed in the default model.

36. MAR04597, EC 2.6.1.39
   2-oxoadipate + glutamate <=> AKG + L-2-aminoadipate  (mitochondria)
   Genes: AADAT
   Evidence: PMID 8087205

37. MAR04668, EC 1.5.1.10
   H2O + NADP+ + saccharopine => 2-aminoadipate 6-semialdehyde + glutamate + H+ + NADPH  (mitochondria)
   Genes: AASS
   Evidence: PMID 2117549 Closed in the default model.

Genes: DLD, OGDH, DLST, AASS, AADAT, DHTKD1, OGDHL, SCCPDH, ALDH7A1, KMT2C, KMT2B, KMT2D, KMT2E, SETD1A, SUV39H1, DOT1L, NSD2, KMT5B, ASH1L, KMT2A, KMT5C, SETDB2, SETD1B, SETDB1, SETD7, NSD3, SUV39H2, NSD1, SETMAR, EHMT1, SETD2, KMT5A, SMYD3, EHMT2, SPCS1, SPCS2, SPCS3, SEC11A, SEC11C, TMLHE, SHMT2, ALDH9A1, BBOX1, PIPOX, EZH2, EZH1